Results_151006_Aerobic_0.25_iMM904_NADcorrected_1127_FTHFLm_Rintala_Aerobic (tlawrence3/Tasmanian-Devil): genome-scale metabolic model of Saccharomyces cerevisiae S288C
File Results_151006_Aerobic_0.25_iMM904_NADcorrected_1127_FTHFLm_Rintala_Aerobic.mat in the GitHub repository tlawrence3/Tasmanian-Devil.
iMM904_NADcorrected_1127_FTHFLm_Rintala_Aerobic

The model has 726 reactions, 562 metabolites and 547 genes. Metabolites by compartment: cytosol 351, mitochondrion 124, extracellular space 57, endoplasmic reticulum 14, vacuole 11, nucleus 5.
The model file names no subsystems; reactions are grouped by the subsystem or pathway that their identifiers have in BiGG, VMH, KEGG or MetaCyc, so a group may be only a fragment of its pathway.

Subsystems (reactions, genes):
- Transport, Mitochondrial: 70, 14
- Nucleotide Salvage Pathway: 65, 23
- Exchange and demand reactions: 57, 0
- Transport, extracellular: 55, 55
- Cofactor and Prosthetic Group Biosynthesis: 32, 22
- Alternate Carbon Metabolism: 20, 35
- Purine and Pyrimidine Biosynthesis: 20, 22
- Tyrosine, Tryptophan, and Phenylalanine Metabolism: 18, 19
- Valine, leucine, and isoleucine metabolism: 17, 10
- Reactions with no subsystem: 16, 20
- Sterol Metabolism: 16, 15
- Citric Acid Cycle: 15, 23
- Glycolysis / Gluconeogenesis: 15, 30
- Pyruvate metabolism: 14, 21
- Phospholipid Biosynthesis: 14, 14
- Transport, Vacuolar: 14, 3
- Complex Alcohol Metabolism: 13, 14
- Arginine and proline metabolism: 13, 14
- Folate Metabolism: 13, 12
- Pentose phosphate pathway: 12, 17
- Threonine and Lysine Metabolism: 11, 9
- Fatty Acid Metabolism: 11, 7
- Transport, Endoplasmic Reticular: 10, 0
- Oxidative Phosphorylation: 10, 58
- Quinone Biosynthesis: 9, 9
- Tryptophan metabolism: 9, 8
- Histidine metabolism: 9, 11
- Methionine Metabolism: 8, 9
- Glutamate metabolism: 8, 8
- Glycine and Serine Metabolism: 7, 11
- Glycine, serine and threonine metabolism: 7, 6
- Alanine and Aspartate Metabolism: 7, 9
- Sterol Biosynthesis: 7, 5
- Anaplerotic Reactions: 6, 6
- Cysteine Metabolism: 6, 9
- Fatty acid elongation: 6, 4
- Transport, Nuclear: 5, 0
- Transport: 5, 2
- Cholesterol metabolism: 5, 5
- Heme Biosynthesis: 4, 2
- Fatty acid activation: 4, 3
- Methylglyoxal Metabolism: 4, 4
- Riboflavin metabolism: 3, 3
- Fructose and mannose metabolism: 3, 3
- Thiamine metabolism: 3, 1
- Aminosugars metabolism: 2, 2
- Nucleotides: 2, 2
- Glycine, serine, alanine, and threonine metabolism: 2, 2
- Butanoate metabolism: 2, 1
- Glycoprotein Metabolism: 2, 7
- Glycerolipid metabolism: 2, 2
- Proline Metabolism: 2, 1
- Purine synthesis: 2, 2
- NAD Biosynthesis: 2, 3
- Inositol phosphate metabolism: 2, 1
- Phospholipid Metabolism: 2, 1
- Starch and sucrose metabolism: 1, 1
- Propanoate metabolism: 1, 0
- Transport of unknown mechanism: 1, 0
- Lysine metabolism: 1, 0
- Urea cycle/amino group metabolism: 1, 1
- IMP Biosynthesis: 1, 1
- Biomass and maintenance functions: 1, 0
- Steroid biosynthesis: 1, 1
- ROS Detoxification: 1, 1
- Carnitine shuttle: 1, 2
- Nucleotide Metabolism: 1, 2
- Pyrimidine metabolism: 1, 1
- Fatty acid biosynthesis: 1, 0
- Fatty Acid Degradation: 1, 3
- Methane metabolism: 1, 3
- Glycerophospholipid metabolism: 1, 1
- Galactose metabolism: 1, 2
- Cell Envelope Biosynthesis: 1, 3
- Terpenoid backbone biosynthesis: 1, 0
- GlycolysisGluconeogenesis: 1, 1
- Glutathione metabolism: 1, 5
- --: 1, 0
- Purine metabolism: 1, 1
- TCA cycle: 1, 2
- Aromatic Compounds Degradation, Phenylacetyl CoA Catabolom: 1, 4
- Methionine and cysteine metabolism: 1, 0
- Cofactor and Prosthetic Group Metabolism: 1, 3
- Tyrosine metabolism: 1, 1

Biomass reaction R_biomass_published: 1.1348 1 3 beta D Glucan [cytosol] + 0.4588 L_Alanine [cytosol] + 0.046 AMP [cytosol] + 0.1607 L_Arginine [cytosol] + 0.1017 L_Asparagine [cytosol] + 0.2975 L_Aspartate [cytosol] + 59.276 ATP [cytosol] + 1e-06 cAMP [cytosol] + 1e-06 Chitin monomer [cytosol] + 0.0447 CMP [cytosol] + 1e-06 Coenzyme_A [cytosol] + 0.0066 L_Cysteine [cytosol] + 0.0036 dAMP [cytosol] + 0.0024 dCMP [cytosol] + 0.0024 dGMP [cytosol] + 0.0036 dTMP [cytosol] + 0.0007 Ergosterol [cytosol] + 1e-06 Flavin adenine dinucleotide oxidized [cytosol] + 0.1054 L_Glutamine [cytosol] + 0.3018 L_Glutamate [cytosol] + 0.2904 Glycine [cytosol] + 0.5185 Glycogen [cytosol] + 0.046 GMP [cytosol] + 1e-06 Reduced_glutathione [cytosol] + 59.276 H2O [cytosol] + 0.0663 L_Histidine [cytosol] + 0.1927 L_Isoleucine [cytosol] + 0.2964 L_Leucine [cytosol] + 0.2862 L_Lysine [cytosol] + 0.8079 Mannan [cytosol] + 0.0507 L_Methionine [cytosol] + 1e-06 Nicotinamide adenine dinucleotide [cytosol] + 6e-06 Phosphatidate yeast specific [cytosol] + 6e-05 Phosphatidylcholine yeast specific [cytosol] + 4.5e-05 phosphatidylethanolamine yeast specific [cytosol] + 0.1339 L_Phenylalanine [cytosol] + 1e-06 Protoheme [mitochondrion] + 0.1647 L_Proline [cytosol] + 1.7e-05 phosphatidylserine yeast specific [cytosol] + 5.3e-05 phosphatidyl 1D myo inositol yeast specific [cytosol] + 1e-06 Ubiquinone_6 [mitochondrion] + 0.00099 Riboflavin [cytosol] + 0.1854 L_Serine [cytosol] + 0.02 Sulfate [cytosol] + 1e-06 5 6 7 8 Tetrahydrofolate [cytosol] + 1e-06 Thiamin_triphosphate [cytosol] + 0.1914 L_Threonine [cytosol] + 0.0234 Trehalose [cytosol] + 6.6e-05 triglyceride yeast specific [cytosol] + 0.0284 L_Tryptophan [cytosol] + 0.102 L_Tyrosine [cytosol] + 0.0599 UMP [cytosol] + 0.2646 L_Valine [cytosol] + 0.0015 zymosterol [cytosol] => 59.276 ADP [cytosol] + 58.7 H [cytosol] + 59.305 Phosphate [cytosol]